SRR9206149.asm1 (Gibbons-Lab/2021_microbiome_course_data): Transport, Inner Membrane (part 2 of 2)
Organism: an organism or community that the file does not name
223 reactions and 83 genes.
The model file names no subsystems; reactions are grouped by the subsystem or pathway that their identifiers have in BiGG, VMH, KEGG or MetaCyc, so a group may be only a fragment of its pathway.

reaction | equation | compartment | EC | gene rule | PMID
Phosphatidate transport via ABC system (n-C14:0, periplasm) | ATP [cytosol] + H2O [cytosol] + 1,2-ditetradecanoyl-sn-glycerol 3-phosphate [cytosol] -> ADP [cytosol] + H+ [cytosol] + 1,2-ditetradecanoyl-sn-glycerol 3-phosphate [periplasm] + Phosphate [cytosol] | several | - | k141_152_32 | -
Phosphatidate transport via ABC system (n-C14:1, periplasm) | ATP [cytosol] + H2O [cytosol] + 1,2-ditetradec-7-enoyl-sn-glycerol 3-phosphate [cytosol] -> ADP [cytosol] + H+ [cytosol] + 1,2-ditetradec-7-enoyl-sn-glycerol 3-phosphate [periplasm] + Phosphate [cytosol] | several | - | k141_152_32 | -
Phosphatidate transport via ABC system (n-C16:0, periplasm) | ATP [cytosol] + H2O [cytosol] + 1,2-dihexadecanoyl-sn-glycerol 3-phosphate [cytosol] -> ADP [cytosol] + H+ [cytosol] + 1,2-dihexadecanoyl-sn-glycerol 3-phosphate [periplasm] + Phosphate [cytosol] | several | - | k141_152_32 | -
Phosphatidate transport via ABC system (n-C16:1, periplasm) | ATP [cytosol] + H2O [cytosol] + 1,2-dihexadec-9-enoyl-sn-glycerol 3-phosphate [cytosol] -> ADP [cytosol] + H+ [cytosol] + 1,2-dihexadec-9-enoyl-sn-glycerol 3-phosphate [periplasm] + Phosphate [cytosol] | several | - | k141_152_32 | -
Phosphatidate transport via ABC system (n-C18:0, periplasm) | ATP [cytosol] + H2O [cytosol] + 1,2-dioctadecanoyl-sn-glycerol 3-phosphate [cytosol] -> ADP [cytosol] + H+ [cytosol] + 1,2-dioctadecanoyl-sn-glycerol 3-phosphate [periplasm] + Phosphate [cytosol] | several | - | k141_152_32 | -
Phosphatidate transport via ABC system (n-C18:1, periplasm) | ATP [cytosol] + H2O [cytosol] + 1,2-dioctadec-11-enoyl-sn-glycerol 3-phosphate [cytosol] -> ADP [cytosol] + H+ [cytosol] + 1,2-dioctadec-11-enoyl-sn-glycerol 3-phosphate [periplasm] + Phosphate [cytosol] | several | - | k141_152_32 | -
Phosphatidylethanolamine transport via ABC system (n-C12:0, periplasm) | ATP [cytosol] + H2O [cytosol] + Phosphatidylethanolamine (didodecanoyl, n-C12:0) [cytosol] -> ADP [cytosol] + H+ [cytosol] + Phosphatidylethanolamine (didodecanoyl, n-C12:0) [periplasm] + Phosphate [cytosol] | several | - | k141_152_32 | -
Phosphatidylethanolamine transport via ABC system (n-C14:0, periplasm) | ATP [cytosol] + H2O [cytosol] + Phosphatidylethanolamine (ditetradecanoyl, n-C14:0) [cytosol] -> ADP [cytosol] + H+ [cytosol] + Phosphatidylethanolamine (ditetradecanoyl, n-C14:0) [periplasm] + Phosphate [cytosol] | several | - | k141_152_32 | -
Phosphatidylethanolamine transport via ABC system (n-C14:1, periplasm) | ATP [cytosol] + H2O [cytosol] + Phosphatidylethanolamine (ditetradec-7-enoyl, n-C14:1) [cytosol] -> ADP [cytosol] + H+ [cytosol] + Phosphatidylethanolamine (ditetradec-7-enoyl, n-C14:1) [periplasm] + Phosphate [cytosol] | several | - | k141_152_32 | -
Phosphatidylethanolamine transport via ABC system (n-C16:0, periplasm) | ATP [cytosol] + H2O [cytosol] + Phosphatidylethanolamine (dihexadecanoyl, n-C16:0) [cytosol] -> ADP [cytosol] + H+ [cytosol] + Phosphatidylethanolamine (dihexadecanoyl, n-C16:0) [periplasm] + Phosphate [cytosol] | several | - | k141_152_32 | -
Phosphatidylethanolamine transport via ABC system (n-C16:1, periplasm) | ATP [cytosol] + H2O [cytosol] + Phosphatidylethanolamine (dihexadec-9enoyl, n-C16:1) [cytosol] -> ADP [cytosol] + H+ [cytosol] + Phosphatidylethanolamine (dihexadec-9enoyl, n-C16:1) [periplasm] + Phosphate [cytosol] | several | - | k141_152_32 | -
Phosphatidylethanolamine transport via ABC system (n-C18:0, periplasm) | ATP [cytosol] + H2O [cytosol] + Phosphatidylethanolamine (dioctadecanoyl, n-C18:0) [cytosol] -> ADP [cytosol] + H+ [cytosol] + Phosphatidylethanolamine (dioctadecanoyl, n-C18:0) [periplasm] + Phosphate [cytosol] | several | - | k141_152_32 | -
Phosphatidylethanolamine transport via ABC system (n-C18:1, periplasm) | ATP [cytosol] + H2O [cytosol] + Phosphatidylethanolamine (dioctadec-11-enoyl, n-C18:1) [cytosol] -> ADP [cytosol] + H+ [cytosol] + Phosphatidylethanolamine (dioctadec-11-enoyl, n-C18:1) [periplasm] + Phosphate [cytosol] | several | - | k141_152_32 | -
Phosphatidylglycerol transport via ABC system (n-C12:0, periplasm) | ATP [cytosol] + H2O [cytosol] + Phosphatidylglycerol (didodecanoyl, n-C12:0) [cytosol] -> ADP [cytosol] + H+ [cytosol] + Phosphatidylglycerol (didodecanoyl, n-C12:0) [periplasm] + Phosphate [cytosol] | several | - | k141_152_32 | -
Phosphatidylglycerol transport via ABC system (n-C14:0, periplasm) | ATP [cytosol] + H2O [cytosol] + Phosphatidylglycerol (ditetradecanoyl, n-C14:0) [cytosol] -> ADP [cytosol] + H+ [cytosol] + Phosphatidylglycerol (ditetradecanoyl, n-C14:0) [periplasm] + Phosphate [cytosol] | several | - | k141_152_32 | -
Phosphatidylglycerol transport via ABC system (n-C14:1, periplasm) | ATP [cytosol] + H2O [cytosol] + Phosphatidylglycerol (ditetradec-7-enoyl, n-C14:1) [cytosol] -> ADP [cytosol] + H+ [cytosol] + Phosphatidylglycerol (ditetradec-7-enoyl, n-C14:1) [periplasm] + Phosphate [cytosol] | several | - | k141_152_32 | -
Phosphatidylglycerol transport via ABC system (n-C16:0, periplasm) | ATP [cytosol] + H2O [cytosol] + Phosphatidylglycerol (dihexadecanoyl, n-C16:0) [cytosol] -> ADP [cytosol] + H+ [cytosol] + Phosphatidylglycerol (dihexadecanoyl, n-C16:0) [periplasm] + Phosphate [cytosol] | several | - | k141_152_32 | -
Phosphatidylglycerol transport via ABC system (n-C16:1, periplasm) | ATP [cytosol] + H2O [cytosol] + Phosphatidylglycerol (dihexadec-9-enoyl, n-C16:1) [cytosol] -> ADP [cytosol] + H+ [cytosol] + Phosphatidylglycerol (dihexadec-9-enoyl, n-C16:1) [periplasm] + Phosphate [cytosol] | several | - | k141_152_32 | -
Phosphatidylglycerol transport via ABC system (n-C18:0, periplasm) | ATP [cytosol] + H2O [cytosol] + Phosphatidylglycerol (dioctadecanoyl, n-C18:0) [cytosol] -> ADP [cytosol] + H+ [cytosol] + Phosphatidylglycerol (dioctadecanoyl, n-C18:0) [periplasm] + Phosphate [cytosol] | several | - | k141_152_32 | -
Phosphatidylglycerol transport via ABC system (n-C18:1, periplasm) | ATP [cytosol] + H2O [cytosol] + Phosphatidylglycerol (dioctadec-11-enoyl, n-C18:1) [cytosol] -> ADP [cytosol] + H+ [cytosol] + Phosphatidylglycerol (dioctadec-11-enoyl, n-C18:1) [periplasm] + Phosphate [cytosol] | several | - | k141_152_32 | -
Phosphatidylglycerophosphate transport via ABC system (n-C12:0, periplasm) | ATP [cytosol] + H2O [cytosol] + Phosphatidylglycerophosphate (didodecanoyl, n-C12:0) [cytosol] -> ADP [cytosol] + H+ [cytosol] + Phosphatidylglycerophosphate (didodecanoyl, n-C12:0) [periplasm] + Phosphate [cytosol] | several | - | k141_152_32 | -
Phosphatidylglycerophosphate transport via ABC system (n-C14:0, periplasm) | ATP [cytosol] + H2O [cytosol] + Phosphatidylglycerophosphate (ditetradecanoyl, n-C14:0) [cytosol] -> ADP [cytosol] + H+ [cytosol] + Phosphatidylglycerophosphate (ditetradecanoyl, n-C14:0) [periplasm] + Phosphate [cytosol] | several | - | k141_152_32 | -
Phosphatidylglycerophosphate transport via ABC system (n-C14:1, periplasm) | ATP [cytosol] + H2O [cytosol] + Phosphatidylglycerophosphate (ditetradec-7-enoyl, n-C14:1) [cytosol] -> ADP [cytosol] + H+ [cytosol] + Phosphatidylglycerophosphate (ditetradec-7-enoyl, n-C14:1) [periplasm] + Phosphate [cytosol] | several | - | k141_152_32 | -
Phosphatidylglycerophosphate transport via ABC system (n-C16:0, periplasm) | ATP [cytosol] + H2O [cytosol] + Phosphatidylglycerophosphate (dihexadecanoyl, n-C16:0) [cytosol] -> ADP [cytosol] + H+ [cytosol] + Phosphatidylglycerophosphate (dihexadecanoyl, n-C16:0) [periplasm] + Phosphate [cytosol] | several | - | k141_152_32 | -
Phosphatidylglycerophosphate transport via ABC system (n-C16:1, periplasm) | ATP [cytosol] + H2O [cytosol] + Phosphatidylglycerophosphate (dihexadec-9-enoyl, n-C16:1) [cytosol] -> ADP [cytosol] + H+ [cytosol] + Phosphatidylglycerophosphate (dihexadec-9-enoyl, n-C16:1) [periplasm] + Phosphate [cytosol] | several | - | k141_152_32 | -
Phosphatidylglycerophosphate transport via ABC system (n-C18:0, periplasm) | ATP [cytosol] + H2O [cytosol] + Phosphatidylglycerophosphate (dioctadecanoyl, n-C18:0) [cytosol] -> ADP [cytosol] + H+ [cytosol] + Phosphatidylglycerophosphate (dioctadecanoyl, n-C18:0) [periplasm] + Phosphate [cytosol] | several | - | k141_152_32 | -
Phosphatidylglycerophosphate transport via ABC system (n-C18:1, periplasm) | ATP [cytosol] + H2O [cytosol] + Phosphatidylglycerophosphate (dioctadec-11-enoyl, n-C18:1) [cytosol] -> ADP [cytosol] + H+ [cytosol] + Phosphatidylglycerophosphate (dioctadec-11-enoyl, n-C18:1) [periplasm] + Phosphate [cytosol] | several | - | k141_152_32 | -
Phosphate transport in via three Na+ symporter (periplasm) | 3 Sodium [periplasm] + Phosphate [periplasm] -> 3 Sodium [cytosol] + Phosphate [cytosol] | several | - | k141_29_13 | -
Inorganic diphosphatase (one proton translocation) (periplasm) | H2O [cytosol] + Diphosphate [cytosol] -> H+ [periplasm] + 2 Phosphate [cytosol] | several | 3.6.1.1 | k141_152_6 | -
L-Prolinylglycine (Pro-Gly) transport via ABC system (periplasm) | ATP [cytosol] + H2O [cytosol] + L-Prolinylglycine [periplasm] -> ADP [cytosol] + H+ [cytosol] + Phosphate [cytosol] + L-Prolinylglycine [cytosol] | several | - | k141_64_208 | -
L-proline transport via ABC system (periplasm) | ATP [cytosol] + H2O [cytosol] + L-Proline [periplasm] -> ADP [cytosol] + H+ [cytosol] + Phosphate [cytosol] + L-Proline [cytosol] | several | - | k141_121_56 or k141_27_7 or k141_61_33 or (k141_27_6 and k141_27_7) or (k141_27_5 and k141_27_6 and k141_27_7) | -
Putrescine transport via ABC system (periplasm) | ATP [cytosol] + H2O [cytosol] + Putrescine [periplasm] -> ADP [cytosol] + H+ [cytosol] + Phosphate [cytosol] + Putrescine [cytosol] | several | 3.6.3.31 | k141_12_27 or (k141_12_25 and k141_12_27) or (k141_12_25 and k141_139_32) or (k141_12_26 and k141_12_27) or (k141_12_25 and k141_12_26 and k141_12_27) or (k141_12_25 and k141_12_26 and k141_139_32) or (k141_12_25 and k141_12_26 and k141_76_15) | -
P methyltoluene passive diffusion | P-methyltoluene [periplasm] -> P-methyltoluene [cytosol] | several | - | - | -
R 3 Hydroxyphenyl acid transport diffusion C100   periplasm | 3 Hydroxy 10 phenyldecanoic acid [periplasm] <-> 3 Hydroxy 10 phenyldecanoic acid [cytosol] | several | - | - | -
R 3 Hydroxyphenyl acid transport diffusion C50   periplasm | 3 Hydroxy 5 phenylpentanoic acic [periplasm] <-> 3 Hydroxy 5 phenylpentanoic acic [cytosol] | several | - | - | -
R 3 Hydroxyphenyl acid transport diffusion C60   periplasm | 3 Hydroxy 6 phenylhexanoic acid [periplasm] <-> 3 Hydroxy 6 phenylhexanoic acid [cytosol] | several | - | - | -
R 3 Hydroxyphenyl acid transport diffusion C70   periplasm | 3 Hydroxy 7 phenylheptanoic acid [periplasm] <-> 3 Hydroxy 7 phenylheptanoic acid [cytosol] | several | - | - | -
R 3 Hydroxyphenyl acid transport diffusion C80   periplasm | 3 Hydroxy 8 phenyloctanoic acid [periplasm] <-> 3 Hydroxy 8 phenyloctanoic acid [cytosol] | several | - | - | -
R 3 Hydroxyphenyl acid transport diffusion C90   periplasm | 3 Hydroxy 9 phenylnonanoic acid [periplasm] <-> 3 Hydroxy 9 phenylnonanoic acid [cytosol] | several | - | - | -
D-ribose transport via ABC system (periplasm) | ATP [cytosol] + H2O [cytosol] + D-Ribose [periplasm] -> ADP [cytosol] + H+ [cytosol] + Phosphate [cytosol] + D-Ribose [cytosol] | several | 3.6.3.17 | k141_152_11 or k141_75_27 or k141_91_160 | -
L-rhamnose transport via proton symport (periplasm) | H+ [periplasm] + L-Rhamnose [periplasm] -> H+ [cytosol] + L-Rhamnose [cytosol] | several | - | k141_48_24 | -
Salmochelin S4 transport via ABC system periplasm | ATP [cytosol] + H2O [cytosol] + Salmochelin-S4 [cytosol] -> ADP [cytosol] + H+ [cytosol] + Phosphate [cytosol] + Salmochelin-S4 [periplasm] | several | - | k141_152_32 | -
Sulfite transport via ABC system (periplasm) | ATP [cytosol] + H2O [cytosol] + Sulfite [periplasm] -> ADP [cytosol] + H+ [cytosol] + Phosphate [cytosol] + Sulfite [cytosol] | several | - | k141_9_113 | -
Sulfate transport via sodium symport | Sodium [periplasm] + Sulfate [periplasm] -> Sodium [cytosol] + Sulfate [cytosol] | several | - | k141_75_3 | -
Sucrose transport via PEP:Pyr  (periplasm) | Phosphoenolpyruvate [cytosol] + Sucrose [periplasm] -> Pyruvate [cytosol] + Sucrose 6-phosphate [cytosol] | several | - | k141_118_42 | -
D-tartrate transport via proton symport (3 H) (periplasm) | 3 H+ [periplasm] + D-tartrate [periplasm] -> 3 H+ [cytosol] + D-tartrate [cytosol] | several | - | k141_62_7 | -
Thymidine transport in via proton symport (periplasm) | H+ [periplasm] + Thymidine [periplasm] -> H+ [cytosol] + Thymidine [cytosol] | several | - | k141_86_130 | -
L-threonine transport via ABC system (periplasm) | ATP [cytosol] + H2O [cytosol] + L-Threonine [periplasm] -> ADP [cytosol] + H+ [cytosol] + Phosphate [cytosol] + L-Threonine [cytosol] | several | - | k141_9_115 or (k141_75_27 and k141_9_115) | -
Trinitrotoluene transport via diffusion  periplasm to cytosol  irreversible | 2 4 6 Trinitrotoluene [periplasm] -> 2 4 6 Trinitrotoluene [cytosol] | several | - | - | -
Toluene transport via diffusion | Toluene [periplasm] -> Toluene [cytosol] | several | - | - | -
Trehalose transport via PEP:Pyr PTS (periplasm) | Phosphoenolpyruvate [cytosol] + Trehalose [periplasm] -> Pyruvate [cytosol] + Alpha,alpha'-Trehalose 6-phosphate [cytosol] | several | 2.7.1.69 | k141_118_42 | -
Tetracycline transport | H+ [periplasm] + Tetracycline [periplasm] -> H+ [cytosol] + Tetracycline [cytosol] | several | - | - | -
Uric acid transporter | H+ [periplasm] + Urate [periplasm] -> H+ [cytosol] + Urate [cytosol] | several | - | k141_48_85 | -
Uracil transport in via proton symport (periplasm) | H+ [periplasm] + Uracil [periplasm] -> H+ [cytosol] + Uracil [cytosol] | several | - | k141_128_121 or k141_48_85 | -
Urea transport via facilitate diffusion (periplasm) | Urea [periplasm] <-> Urea [cytosol] | several | - | k141_112_166 | -
Uridine transport in via proton symport (periplasm) | H+ [periplasm] + Uridine [periplasm] -> H+ [cytosol] + Uridine [cytosol] | several | - | k141_86_130 | -
L-valine transport via ABC system (periplasm) | ATP [cytosol] + H2O [cytosol] + L-Valine [periplasm] -> ADP [cytosol] + H+ [cytosol] + Phosphate [cytosol] + L-Valine [cytosol] | several | - | k141_121_56 or k141_9_115 or (k141_61_33 and k141_9_115) or (k141_75_27 and k141_9_115) | -
Xanthine transport in via proton symport (periplasm) | H+ [periplasm] + Xanthine [periplasm] -> H+ [cytosol] + Xanthine [cytosol] | several | - | k141_128_121 or k141_48_85 | -
Xanthosine transport via proton symport (periplasm) | H+ [periplasm] + Xanthosine [periplasm] -> H+ [cytosol] + Xanthosine [cytosol] | several | - | k141_86_130 | -
D-xylose transport in via proton symport (periplasm) | H+ [periplasm] + D-Xylose [periplasm] -> H+ [cytosol] + D-Xylose [cytosol] | several | - | k141_142_90 or k141_86_66 | -
4-hydroxybenzoate transport out via antiporter | 4-Hydroxybenzoate [cytosol] + H+ [periplasm] -> 4-Hydroxybenzoate [periplasm] + H+ [cytosol] | several | - | k141_88_1 | -
UHBZ1t LPAREN pp RPAREN | 4-Hydroxybenzoate [periplasm] + H+ [periplasm] -> 4-Hydroxybenzoate [cytosol] + H+ [cytosol] | several | - | - | -
Autoinducer-2 ABC transporter | ATP [cytosol] + H2O [cytosol] + (2R,4S)-2-methyl-2,3,3,4-tetrahydroxytetrahydrofuran [periplasm] -> ADP [cytosol] + H+ [cytosol] + (2R,4S)-2-methyl-2,3,3,4-tetrahydroxytetrahydrofuran [cytosol] + Phosphate [cytosol] | several | - | k141_75_27 | -
Quorum signal AI-2 exporter | (2R,4S)-2-methyl-2,3,3,4-tetrahydroxytetrahydrofuran [cytosol] -> (2R,4S)-2-methyl-2,3,3,4-tetrahydroxytetrahydrofuran [periplasm] | several | - | - | -
L-arabinose transport via ABC system (periplasm) | L-Arabinose [periplasm] + ATP [cytosol] + H2O [cytosol] -> ADP [cytosol] + L-Arabinose [cytosol] + H+ [cytosol] + Phosphate [cytosol] | several | 3.6.3.17 | k141_37_84 or k141_91_160 | -
L-arabinose transport via proton antiport (periplasm) | L-Arabinose [cytosol] + H+ [periplasm] -> L-Arabinose [periplasm] + H+ [cytosol] | several | - | k141_108_28 | -
L-arabinose transport via proton symport (periplasm) | L-Arabinose [periplasm] + H+ [periplasm] -> L-Arabinose [cytosol] + H+ [cytosol] | several | - | k141_109_104 | -
Arsenate reversible transport via symport (periplasm) | Arsenate [periplasm] + H+ [periplasm] -> Arsenate [cytosol] + H+ [cytosol] | several | - | k141_25_34 | -
Arsenate transporter via sodium antiport (periplasm) | Arsenate [cytosol] + Sodium [periplasm] -> Arsenate [periplasm] + Sodium [cytosol] | several | - | k141_142_81 | -
Cadmium (Cd+2) transport out via proton antiport (periplasm) | Cadmium [cytosol] + H+ [periplasm] + Potassium [periplasm] -> Cadmium [periplasm] + H+ [cytosol] + Potassium [cytosol] | several | - | k141_116_16 or (k141_128_127 and k141_91_164) | -
Ammonium transport out via K+ antiport (periplasm) | Potassium [cytosol] + Ammonium [periplasm] -> Potassium [periplasm] + Ammonium [cytosol] | several | - | k141_75_8 | -
Cobalt transport out via proton antiporter (periplasm) | Co2+ [cytosol] + H+ [periplasm] + Potassium [periplasm] -> Co2+ [periplasm] + H+ [cytosol] + Potassium [cytosol] | several | - | k141_116_16 or (k141_128_127 and k141_91_164) | -
Iron(II) transport out via antiport (periplasm) | Fe2+ [cytosol] + H+ [periplasm] + Potassium [periplasm] -> Fe2+ [periplasm] + H+ [cytosol] + Potassium [cytosol] | several | - | k141_116_16 or (k141_128_127 and k141_91_164) | -
Iron (II) transport via ABC system (GTP) (periplasm) | Fe2+ [periplasm] + GTP [cytosol] + H2O [cytosol] -> Fe2+ [cytosol] + GDP [cytosol] + H+ [cytosol] + Phosphate [cytosol] | several | - | k141_50_10 | -
H+/K+ gastric/non-gastric P-ATPase and ABC ATPase (periplasm) | ATP [cytosol] + H2O [cytosol] + Potassium [periplasm] -> ADP [cytosol] + H+ [periplasm] + Potassium [cytosol] + Phosphate [cytosol] | several | 3.6.3.10, 3.6.3.12 | k141_52_1 and k141_52_2 and k141_52_3 | -
Nickel transport out via antiport (periplasm) | H+ [periplasm] + Potassium [periplasm] + Nickel [cytosol] -> H+ [cytosol] + Potassium [cytosol] + Nickel [periplasm] | several | - | k141_116_16 or (k141_128_127 and k141_91_164) | -
Zinc transport out via antiport (periplasm) | H+ [periplasm] + Potassium [periplasm] + Zinc [cytosol] -> H+ [cytosol] + Potassium [cytosol] + Zinc [periplasm] | several | - | k141_116_16 or (k141_128_127 and k141_91_164) | -
D-carnitine transport via ABC system (periplasm) | ATP [cytosol] + D-Carnitine [periplasm] + H2O [cytosol] -> ADP [cytosol] + D-Carnitine [cytosol] + H+ [cytosol] + Phosphate [cytosol] | several | - | (k141_27_6 and k141_27_7) or (k141_27_5 and k141_27_6 and k141_27_7) | -
L-carnitine/D-carnitine antiporter (periplasm) | D-Carnitine [cytosol] + L-Carnitine [periplasm] -> D-Carnitine [periplasm] + L-Carnitine [cytosol] | several | - | - | -
Chromate transport via ABC system (periplasm) | ATP [cytosol] + Chromate [periplasm] + H2O [cytosol] -> ADP [cytosol] + Chromate [cytosol] + H+ [cytosol] + Phosphate [cytosol] | several | - | k141_9_113 | -
Chromate transport out via proton antiport (cytoplasm to periplasm) | Chromate [cytosol] + H+ [periplasm] -> Chromate [periplasm] + H+ [cytosol] | several | - | k141_138_10 | -
L-cysteine export via ABC system (cytoplasm to periplasm) | ATP [cytosol] + L-Cysteine [cytosol] + H2O [cytosol] -> ADP [cytosol] + L-Cysteine [periplasm] + H+ [cytosol] + Phosphate [cytosol] | several | 3.6.3.21 | k141_152_32 or k141_86_171 or (k141_12_42 and k141_15_23) or (k141_152_32 and k141_15_23) or (k141_15_23 and k141_86_171) | -
L-cysteine uptake via ABC system (periplasm) | ATP [cytosol] + L-Cysteine [periplasm] + H2O [cytosol] -> ADP [cytosol] + L-Cysteine [cytosol] + H+ [cytosol] + Phosphate [cytosol] | several | 3.6.3.21 | k141_152_11 | -
D-arabinose transport via ABC system (periplasm) | D Arabinose [periplasm] + ATP [cytosol] + H2O [cytosol] -> ADP [cytosol] + D Arabinose [cytosol] + H+ [cytosol] + Phosphate [cytosol] | several | - | k141_37_84 | -
D-arabinose transport via proton antiport (periplasm) | D Arabinose [cytosol] + H+ [periplasm] -> D Arabinose [periplasm] + H+ [cytosol] | several | - | k141_108_28 | -
D-arabinose transport via proton symport (periplasm) | D Arabinose [periplasm] + H+ [periplasm] -> D Arabinose [cytosol] + H+ [cytosol] | several | - | k141_109_104 | -
Glycine betaine transport via ABC system (periplasm) | ATP [cytosol] + Glycine betaine [periplasm] + H2O [cytosol] -> ADP [cytosol] + Glycine betaine [cytosol] + H+ [cytosol] + Phosphate [cytosol] | several | - | k141_27_7 or (k141_27_6 and k141_27_7) or (k141_27_5 and k141_27_6 and k141_27_7) | -
Glycine betaine transport via proton antiport (periplasm) | Glycine betaine [cytosol] + H+ [periplasm] -> Glycine betaine [periplasm] + H+ [cytosol] | several | - | - | -
Glycine transport in via sodium symport (periplasm) | Glycine [periplasm] + Sodium [periplasm] -> Glycine [cytosol] + Sodium [cytosol] | several | - | k141_48_82 | -
Glycine transport via facillitated diffusion | Glycine [cytosol] <-> Glycine [periplasm] | several | - | k141_112_166 | -
Glutathione export via ABC system (cytoplasm to periplasm) | ATP [cytosol] + Reduced glutathione [cytosol] + H2O [cytosol] -> ADP [cytosol] + Reduced glutathione [periplasm] + H+ [cytosol] + Phosphate [cytosol] | several | - | k141_152_32 or k141_86_171 or (k141_12_42 and k141_15_23) or (k141_152_32 and k141_15_23) or (k141_15_23 and k141_86_171) | -
Reduced glutathione via ABC system (periplasm) | ATP [cytosol] + Reduced glutathione [periplasm] + H2O [cytosol] -> ADP [cytosol] + Reduced glutathione [cytosol] + H+ [cytosol] + Phosphate [cytosol] | several | - | k141_122_2 | -
L-lysine transport via ABC system (periplasm) | ATP [cytosol] + H2O [cytosol] + L-Lysine [periplasm] -> ADP [cytosol] + H+ [cytosol] + L-Lysine [cytosol] + Phosphate [cytosol] | several | 3.6.3.21 | k141_152_11 or k141_9_113 | -
L-lysine transport out via proton antiport (cytoplasm to periplasm) | H+ [periplasm] + L-Lysine [cytosol] -> H+ [cytosol] + L-Lysine [periplasm] | several | - | k141_128_85 | -
Melibiose transport in via symport (periplasm) | H+ [periplasm] + Melibiose [periplasm] -> H+ [cytosol] + Melibiose [cytosol] | several | - | - | -
Melibiose transport in via antiport (periplasm) | H+ [periplasm] + Melibiose [cytosol] -> H+ [cytosol] + Melibiose [periplasm] | several | - | k141_108_28 | -
Manganese transport in via permease (no H+) | Manganese [cytosol] -> Manganese [periplasm] | several | - | k141_123_177 | -
Manganese (Mn+2) transport in via proton symport (periplasm) | H+ [periplasm] + Manganese [periplasm] -> H+ [cytosol] + Manganese [cytosol] | several | - | k141_118_59 or k141_38_14 | -
Protoheme transport via ABC system  periplasm to cytosol | ATP [cytosol] + H2O [cytosol] + Protoheme [periplasm] -> ADP [cytosol] + H+ [cytosol] + Protoheme [cytosol] + Phosphate [cytosol] | several | - | k141_61_86 and k141_91_223 | -
Protoheme transport via ABC system (periplasm) | ATP [cytosol] + H2O [cytosol] + Protoheme [cytosol] -> ADP [cytosol] + H+ [cytosol] + Protoheme [periplasm] + Phosphate [cytosol] | several | 3.6.3.41 | k141_122_2 | -
Spermidine transport via ABC system (periplasm) | ATP [cytosol] + H2O [cytosol] + Spermidine [periplasm] -> ADP [cytosol] + H+ [cytosol] + Phosphate [cytosol] + Spermidine [cytosol] | several | 3.6.3.31 | k141_12_27 or (k141_12_25 and k141_12_27) or (k141_12_26 and k141_12_27) or (k141_12_25 and k141_12_26 and k141_12_27) | -
Spermidine transport out via proton antiport (periplasm) | H+ [periplasm] + Spermidine [cytosol] -> H+ [cytosol] + Spermidine [periplasm] | several | - | - | -